Gut microbiome atlas model msp_1311: Nitrogen metabolism
Organism: Methanosphaera stadtmanae (metagenomic species pangenome msp_1311)
5 reactions.
The model file names no subsystems; reactions are grouped by the subsystem or pathway that their identifiers have in BiGG, VMH, KEGG or MetaCyc, so a group may be only a fragment of its pathway.

1. Ammonia:(acceptor) oxidoreductase (rxn00109), EC 1.7.1.10, 1.7.99.1
   NADH + 2 H+ + Hydroxylamine -> H2O + NAD + NH3  (cytosol)

2. Nitrile aminohydrolase (rxn00388), EC 3.5.5.1, 3.5.5.2, 3.5.5.5, 3.5.5.7
   2 H2O + R-CN <-> NH3 + Carboxylic acid  (cytosol)

3. ATP:carbamate phosphotransferase (rxn01016), EC 2.7.2.2
   ADP + Carbamoylphosphate -> ATP + H+ + Carbamate  (cytosol)

4. reduced ferredoxin:dinitrogen oxidoreductase (ATP-hydrolysing) (rxn06874), EC 1.18.6.1
   16 H2O + 16 ATP + N2 + 8 Reducedferredoxin <-> 16 ADP + 16 Phosphate + 2 NH3 + 6 H+ + 8 Oxidizedferredoxin + H2  (cytosol)

5. ethylnitronate:oxygen 2-oxidoreductase (nitrite-forming) (rxn14250), EC 1.13.12.16
   O2 + FMNH2 + Ethylnitronate -> H2O + FMN + Acetaldehyde + Nitrite  (cytosol)